One subsystem of miBC2022_Adlercreutzia_murintestinalis_DSM112345-draft (thh32/MiMiC2), a genome-scale metabolic model of an organism or community that the file does not name: 4 reactions and 4 genes.

reaction | equation | compartment | EC | gene rule | PMID
L-Tryptophan:2-oxoglutarate aminotransferase | 2-Oxoglutarate + L-Tryptophan ⇌ L-Glutamate + Indolepyruvate | cytosol | 2.6.1.1, 2.6.1.57, 2.6.1.27 | NODE_12_length_66642_cov_15.469842_31195_32427 or NODE_23_length_30462_cov_14.900444_18678_17551 | -
L-Phenylalanine:2-oxoglutarate aminotransferase | 2-Oxoglutarate + L-Phenylalanine ⇌ L-Glutamate + Phenylpyruvate | cytosol | 2.6.1.1, 2.6.1.57, 2.6.1.27 | NODE_12_length_66642_cov_15.469842_31195_32427 or NODE_23_length_30462_cov_14.900444_18678_17551 or NODE_4_length_115704_cov_15.008121_91026_92030 | -
5-Hydroxy-L-tryptophan:2-oxoglutarate aminotransferase | 2-Oxoglutarate + 5-Hydroxy-L-tryptophan ⇌ L-Glutamate + 5-Hydroxyindolepyruvate | cytosol | 2.6.1.1, 2.6.1.57, 2.6.1.27 | NODE_12_length_66642_cov_15.469842_31195_32427 or NODE_23_length_30462_cov_14.900444_18678_17551 | -
Glycerol:NAD+ oxidoreductase | NAD + Glycerol ⇌ H+ + NADH + D-Glyceraldehyde | cytosol | 1.1.1.21, 1.1.1.139 | NODE_10_length_88145_cov_15.528648_11182_11967 | -

Genes: NODE_12_length_66642_cov_15.469842_31195_32427, NODE_23_length_30462_cov_14.900444_18678_17551, NODE_4_length_115704_cov_15.008121_91026_92030, NODE_10_length_88145_cov_15.528648_11182_11967

Subsystem: L-phenylalanine degradation III